One subsystem of 5_Hermetia_illucens_01 (BigDataInSilicoBiologyGroup/Hermetia_illucens_metabolic_model), a genome-scale metabolic model of an organism or community that the file does not name: 13 reactions and 42 genes.

1. phosphoglycerate mutase, EC 5.4.2.1, 5.4.2.11, 5.4.2.12
   D-Glycerate 2-phosphate <-> 3-Phospho-D-glycerate  (cytosol)
   Genes: XP_037924877.1 or XP_037924869.1 or XP_037909390.1 or XP_037909391.1

2. phosphoglycerate kinase, EC 2.7.2.3
   3-Phospho-D-glycerate + ATP <-> 3-Phospho-D-glyceroyl phosphate + ADP  (cytosol)
   Genes: XP_037918398.1

3. glyceraldehyde-3-phosphate dehydrogenase, EC 1.2.1.12, 1.2.1.59
   Glyceraldehyde 3-phosphate + NAD+ + Phosphate <-> 3-Phospho-D-glyceroyl phosphate + H+ + NADH  (cytosol)
   Genes: XP_037906294.1

4. phosphopyruvate hydratase, EC 4.2.1.11
   D-Glycerate 2-phosphate <-> H2O + Phosphoenolpyruvate  (cytosol)
   Genes: XP_037913107.1

5. pyruvate kinase, EC 2.7.1.40
   ADP + H+ + Phosphoenolpyruvate <-> ATP + Pyruvate  (cytosol)
   Genes: XP_037909555.1 or XP_037909556.1 or XP_037909557.1
   Note: Brenda: rev // Lehninger: rev

6. pyruvate dehydrogenase, EC 1.2.1, 1.2.1.51, 1.2.4.1
   CoA + NAD+ + Pyruvate -> Acetyl-CoA + CO2 (extracellular) + NADH  (mitochondrion)
   Genes: XP_037914587.1 or XP_037914588.1 or XP_037925325.1 or XP_037912206.1 or XP_037912207.1 or XP_037912208.1 or XP_037906066.1 or XP_037926322.1 or XP_037926323.1

7. phosphofructokinase, EC 2.7.1.11
   ATP + beta- D-Fructose 6-phosphate -> ADP + beta-D-Fructose 1,6-bisphosphate + H+  (cytosol)
   Genes: XP_037922565.1 or XP_037922562.1 or XP_037922564.1 or XP_037922567.1 or XP_037922563.1 or XP_037922566.1 or XP_037922558.1 or XP_037922560.1 or XP_037922561.1

8. fructose-bisphosphatase, EC 3.1.3.11
   beta-D-Fructose 1,6-bisphosphate + H2O -> beta- D-Fructose 6-phosphate + Phosphate  (cytosol)
   Genes: XP_037910085.1 or XP_037910084.1

9. fructose-bisphosphate aldolase, EC 4.1.2.13
   beta-D-Fructose 1,6-bisphosphate <-> Dihydroxyacetone phosphate + Glyceraldehyde 3-phosphate  (cytosol)
   Genes: XP_037925067.1 or XP_037925068.1 or XP_037925066.1

10. triose-phosphate isomerase, EC 5.3.1.1
   Dihydroxyacetone phosphate <-> Glyceraldehyde 3-phosphate  (cytosol)
   Genes: XP_037919082.1

11. D-Glucose-6-phosphate phosphohydrolase, EC 3.1.3.58, 3.1.3.9
   D-Glucose 6-phosphate + H2O -> D-Glucose + Phosphate  (cytosol)
   Note: irreversible (lehninger)

12. hexokinase (D-glucose:ATP), EC 2.7.1.1, 2.7.1.2
   ATP + D-Glucose -> ADP + D-Glucose 6-phosphate + H+  (cytosol)
   Genes: XP_037916312.1 or XP_037916314.1 or XP_037916317.1 or XP_037916316.1 or XP_037916318.1 or XP_037916315.1 or XP_037916313.1

13. glucose-6-phosphate isomerase, EC 5.3.1.9
   D-Glucose 6-phosphate -> beta- D-Fructose 6-phosphate  (cytosol)
   Genes: XP_037913984.1

Subsystem: Glycolysis/Gluconeogenesis